(S)-propane-1,2-diol degradation in an organism or community that the file does not name
Subsystem of GCA_001077535.2 (dienerlab/2026_strain_course), a genome-scale metabolic model of an organism or community that the file does not name. It holds 23 reactions and 11 genes.

1. ATP:acetate phosphotransferase (rxn00225_c0), EC 2.7.2.1
   ATP + Acetate <-> ADP + Acetylphosphate  (cytosol)
   Genes: CP011968_1_1121 or CP011968_1_1862

2. Ethanol:NAD+ oxidoreductase (rxn00543_c0), EC 1.1.1.1
   NAD + Ethanol <-> H+ + NADH + Acetaldehyde  (cytosol)
   Genes: CP011968_1_1844 or CP011968_1_2867 or CP011968_1_2907 or CP011968_1_447

3. propanoyl-CoA:phosphate propanoyltransferase (rxn00670_c0), EC 2.3.1.222
   Phosphate + Propionyl-CoA <-> CoA + Propionyl phosphate  (cytosol)
   Genes: CP011968_1_1857 or CP011968_1_2643

4. ATP:propanoate phosphotransferase (rxn00985_c0), EC 2.7.2.15, 2.7.2.1
   ATP + Propionate <-> ADP + Propionyl phosphate  (cytosol)
   Genes: CP011968_1_1121 or CP011968_1_1862

5. Glycerol:NAD+ oxidoreductase (rxn00763_c0), EC 1.1.1.1
   NAD + Glycerol <-> H+ + NADH + D-Glyceraldehyde  (cytosol)
   Genes: CP011968_1_1844 or CP011968_1_2867 or CP011968_1_2907 or CP011968_1_447

6. ATP:butanoate 1-phosphotransferase (rxn01236_c0), EC 2.7.2.7, 2.7.2.1, 2.7.2.15, 2.7.2.14
   ATP + Butyrate <-> ADP + Butanoylphosphate  (cytosol)
   Genes: CP011968_1_122 or CP011968_1_1862 or CP011968_1_2330 or CP011968_1_2381

7. Retinol:NAD+ oxidoreductase (rxn01530_c0), EC 1.1.1.1
   NAD + Retinol <-> H+ + NADH + Retinal  (cytosol)
   Genes: CP011968_1_1844 or CP011968_1_2867 or CP011968_1_2907 or CP011968_1_447

8. (R)-Mevalonate:NAD+ oxidoreductase (rxn01608_c0), EC 1.1.1.1
   NADH + Mevaldate -> NAD + Mevalonic acid  (cytosol)
   Genes: CP011968_1_1844 or CP011968_1_2867 or CP011968_1_2907 or CP011968_1_447

9. Propane-1,3-diol:NAD+ 1-oxidoreductase (rxn01710_c0), EC 1.1.1.1
   H+ + NADH + Propanal <-> NAD + Optal  (cytosol)
   Genes: CP011968_1_1844 or CP011968_1_2867 or CP011968_1_2907 or CP011968_1_447

10. Phenylethylalcohol:NAD+ oxidoreductase (rxn01902_c0), EC 1.1.1.1
   NAD + 2-phenylethanol <-> H+ + NADH + alpha-Tolualdehyde  (cytosol)
   Genes: CP011968_1_1844 or CP011968_1_2867 or CP011968_1_2907 or CP011968_1_447

11. ATP:branched-chain-fatty-acid 1-phosphotransferase (rxn02812_c0), EC 2.7.2.7, 2.7.2.1, 2.7.2.15, 2.7.2.14
   H+ + ATP + Isobutyrate <-> ADP + 2-Methylpropionyl phosphate  (cytosol)
   Genes: CP011968_1_122 or CP011968_1_1862 or CP011968_1_2330 or CP011968_1_2381

12. 4-Hydroxyphenylethanol:NAD+ oxidoreductase (rxn02996_c0), EC 1.1.1.1
   NAD + Tyrosol <-> H+ + NADH + 4-Hydroxyphenylacetaldehyde  (cytosol)
   Genes: CP011968_1_1844 or CP011968_1_2867 or CP011968_1_2907 or CP011968_1_447

13. rxn03282 (rxn03282_c0), EC 1.1.1.1
   NAD + 5beta-Cholestane-3alpha,7alpha,26-triol <-> H+ + NADH + 3alpha,7alpha-Dihydroxy-5beta-cholestan-26-al  (cytosol)
   Genes: CP011968_1_1844 or CP011968_1_2867 or CP011968_1_2907 or CP011968_1_447

14. 3,4-Dihydroxyphenylethyleneglycol:NAD+ oxidoreductase (rxn03333_c0), EC 1.1.1.1
   NAD + 3,4-Dihydroxyphenylethyleneglycol <-> H+ + NADH + 3,4-Dihydroxymandelaldehyde  (cytosol)
   Genes: CP011968_1_1844 or CP011968_1_2867 or CP011968_1_2907 or CP011968_1_447

15. 3-Methylbutanol:NAD(P) oxidoreductase (rxn03955_c0), EC 1.1.1.1
   NAD + Isoamyl alcohol <-> H+ + NADH + 3-Methylbutanal  (cytosol)
   Genes: CP011968_1_1844 or CP011968_1_2867 or CP011968_1_2907 or CP011968_1_447

16. 1-hydroxymethylnaphthalene:NAD+ oxidoreductase (rxn04726_c0), EC 1.1.1.1
   NAD + 1-Naphthalenemethanol <-> H+ + NADH + 1-Naphthaldehyde  (cytosol)
   Genes: CP011968_1_1844 or CP011968_1_2867 or CP011968_1_2907 or CP011968_1_447

17. (2-naphthyl)methanol:NAD+ oxidoreductase (rxn04736_c0), EC 1.1.1.1
   NAD + (2-Naphthyl)methanol <-> H+ + NADH + 2-Naphthaldehyde  (cytosol)
   Genes: CP011968_1_1844 or CP011968_1_2867 or CP011968_1_2907 or CP011968_1_447

18. Trichloroethanol:NAD+ oxidoreductase (rxn04908_c0), EC 1.1.1.1
   H+ + NADH + Chloral hydrate -> H2O + NAD + Trichloroethanol  (cytosol)
   Genes: CP011968_1_1844 or CP011968_1_2867 or CP011968_1_2907 or CP011968_1_447

19. alcophosphamide:NAD+ oxidoreductase (rxn11809_c0), EC 1.1.1.1
   H+ + NADH + Aldophosphamide <-> NAD + Alcophosphamide  (cytosol)
   Genes: CP011968_1_1844 or CP011968_1_2867 or CP011968_1_2907 or CP011968_1_447

20. 2-phenyl-1,3-propanediol monocarbamate:NAD+ oxidoreductase (rxn11834_c0), EC 1.1.1.1
   NAD + 2-Phenyl-1,3-propanediol monocarbamate <-> H+ + NADH + 3-Carbamoyl-2-phenylpropionaldehyde  (cytosol)
   Genes: CP011968_1_1844 or CP011968_1_2867 or CP011968_1_2907 or CP011968_1_447

21. 4-hydroxy-5-phenyltetrahydro-1,3-oxazin-2-one:NAD+ oxidoreductase (rxn11838_c0), EC 1.1.1.1
   NAD + 4-Hydroxy-5-phenyltetrahydro-1,3-oxazin-2-one <-> H+ + NADH + 5-Phenyl-1,3-oxazinane-2,4-dione  (cytosol)
   Genes: CP011968_1_1844 or CP011968_1_2867 or CP011968_1_2907 or CP011968_1_447

22. trans-3-Chloro-2-propene-1-ol:NAD+ oxidoreductase (rxn14054_c0), EC 1.1.1.1
   NAD + trans-3-Chloro-2-propene-1-ol <-> H+ + NADH + 3-Chloroallyl aldehyde  (cytosol)
   Genes: CP011968_1_1844 or CP011968_1_2867 or CP011968_1_2907 or CP011968_1_447

23. cis-3-Chloro-2-propene-1-ol:NAD+ oxidoreductase (rxn14089_c0), EC 1.1.1.1
   NAD + cis-3-Chloro-2-propene-1-ol <-> H+ + NADH + cis-3-Chloroallyl aldehyde  (cytosol)
   Genes: CP011968_1_1844 or CP011968_1_2867 or CP011968_1_2907 or CP011968_1_447

Genes: CP011968_1_1121, CP011968_1_1862, CP011968_1_1844, CP011968_1_2867, CP011968_1_2907, CP011968_1_447, CP011968_1_1857, CP011968_1_2643, CP011968_1_122, CP011968_1_2330, CP011968_1_2381